Teichoic acid biosynthesis - Heyndrickxia coagulans 36D1
KEGG pathway bag00552
Organism: Heyndrickxia coagulans 36D1 (Prokaryotes > Bacteria > Bacilli > Heyndrickxia)
Genes are placed on KEGG's reference pathway by orthology. The organism may not use every step.
Class: Metabolism > Glycan biosynthesis and metabolism

[Reactions]
  di-trans,poly-cis-Undecaprenyl diphosphate => di-trans,poly-cis-Undecaprenyl phosphate. di-trans,poly-cis-Undecaprenyl diphosphate + H2O <=> di-trans,poly-cis-Undecaprenyl phosphate + Orthophosphate (R05627, EC 3.6.1.27). Catalysed by undecaprenyl-diphosphatase: Bcoa_0906; undecaprenyl-diphosphatase: Bcoa_2255.
  UDP-N-acetyl-D-glucosamine + di-trans,poly-cis-Undecaprenyl phosphate => N-Acetyl-alpha-D-glucosaminyl-diphospho-ditrans,octacis-undecaprenol. UDP-N-acetyl-D-glucosamine + di-trans,poly-cis-Undecaprenyl phosphate <=> N-Acetyl-alpha-D-glucosaminyl-diphospho-ditrans,octacis-undecaprenol + UMP (R12859, EC 2.7.8.33). Catalysed by UDP-GlcNAc:undecaprenyl-phosphate/decaprenyl-phosphate GlcNAc-1-phosphate transferase: Bcoa_0526.
  N-Acetyl-alpha-D-glucosaminyl-diphospho-ditrans,octacis-undecaprenol + UDP-N-acetyl-D-mannosamine => N-Acetyl-beta-D-mannosaminyl-(1->4)-N-acetyl-alpha-D-glucosaminyl-diphospho-ditrans,octacis-undecaprenol. UDP-N-acetyl-D-mannosamine + N-Acetyl-alpha-D-glucosaminyl-diphospho-ditrans,octacis-undecaprenol <=> N-Acetyl-beta-D-mannosaminyl-(1->4)-N-acetyl-alpha-D-glucosaminyl-diphospho-ditrans,octacis-undecaprenol + UDP (R06129, EC 2.4.1.187). Catalysed by N-acetylglucosaminyldiphosphoundecaprenol N-acetyl-beta-D-mannosaminyltransferase: Bcoa_0676.
  N-Acetyl-beta-D-mannosaminyl-(1->4)-N-acetyl-alpha-D-glucosaminyl-diphospho-ditrans,octacis-undecaprenol + CDP-glycerol => 4-O-[(2R)-1-Glycerophospho]-N-acetyl-beta-D-mannosaminyl-(1->4)-N-acetyl-alpha-D-glucosaminyl-diphospho-ditrans,octacis-undecaprenol. CDP-glycerol + N-Acetyl-beta-D-mannosaminyl-(1->4)-N-acetyl-alpha-D-glucosaminyl-diphospho-ditrans,octacis-undecaprenol <=> CMP + 4-O-[(2R)-1-Glycerophospho]-N-acetyl-beta-D-mannosaminyl-(1->4)-N-acetyl-alpha-D-glucosaminyl-diphospho-ditrans,octacis-undecaprenol (R12860, EC 2.7.8.44). Catalysed by teichoic acid glycerol-phosphate primase: Bcoa_0457.
  CDP-glycerol + 4-O-[(2R)-1-Glycerophospho]-N-acetyl-beta-D-mannosaminyl-(1->4)-N-acetyl-alpha-D-glucosaminyl-diphospho-ditrans,octacis-undecaprenol => PolyGroP-WTA. n CDP-glycerol + 4-O-[(2R)-1-Glycerophospho]-N-acetyl-beta-D-mannosaminyl-(1->4)-N-acetyl-alpha-D-glucosaminyl-diphospho-ditrans,octacis-undecaprenol <=> n CMP + PolyGroP-WTA (R12861, EC 2.7.8.12). Catalysed by CDP-glycerol glycerophosphotransferase: Bcoa_0456, Bcoa_0454.
  UDP-D-glucose + 1,2-Diacyl-sn-glycerol => beta-Glc-DAG. UDP-D-glucose + 1,2-Diacyl-sn-glycerol <=> UDP + beta-Glc-DAG (R12898, EC 2.4.1.315). Catalysed by processive 1,2-diacylglycerol beta-glucosyltransferase: Bcoa_2253, Bcoa_2249.
  UDP-D-glucose + beta-Glc-DAG => Glc2-DAG. UDP-D-glucose + beta-Glc-DAG <=> UDP + Glc2-DAG (R12899, EC 2.4.1.315). Catalysed by processive 1,2-diacylglycerol beta-glucosyltransferase: Bcoa_2253, Bcoa_2249.
  Phosphatidylglycerol + Glc2-DAG => GroP-Glc2DAG. Phosphatidylglycerol + Glc2-DAG <=> 1,2-Diacyl-sn-glycerol + GroP-Glc2DAG (R12900, EC 2.7.8.20). Catalysed by lipoteichoic acid synthase: Bcoa_3260.
  Phosphatidylglycerol + GroP-Glc2DAG => Polyglycerolphosphate lipoteichoic acid. n Phosphatidylglycerol + GroP-Glc2DAG <=> n 1,2-Diacyl-sn-glycerol + Polyglycerolphosphate lipoteichoic acid (R12901). Catalysed by lipoteichoic acid synthase: Bcoa_3260.
  Phosphatidylglycerol + GroP-Gal-Glc-DAG => Polyglycerolphosphate lipoteichoic acid. n Phosphatidylglycerol + GroP-Gal-Glc-DAG <=> n 1,2-Diacyl-sn-glycerol + Polyglycerolphosphate lipoteichoic acid (R12813). Catalysed by lipoteichoic acid synthase: Bcoa_3260.

[Other genes on the map]
  Bcoa_0799: cell envelope-related transcriptional attenuator [K01005; EC 2.7.8.-]
  Bcoa_0892: cell envelope-related transcriptional attenuator [K01005; EC 2.7.8.-]
  Bcoa_0702: cell envelope-related transcriptional attenuator [K01005; EC 2.7.8.-]
  Bcoa_0662: cell envelope-related transcriptional attenuator [K01005; EC 2.7.8.-]
